eh1_transposed_filled_constrained (YahyaFarooqi/AntiGEM): Membrane Lipid Metabolism
Organism: Bacillus subtilis subsp. subtilis str. 168
17 reactions and 10 genes.
The model file names no subsystems; reactions are grouped by the subsystem or pathway that their identifiers have in BiGG, VMH, KEGG or MetaCyc, so a group may be only a fragment of its pathway.

1. Acetyl-CoA C-acyltransferase (butanoyl-CoA) (r), EC 2.3.1.9, 2.3.1.16
   Acetyl-CoA + Butanoyl-CoA <=> 3-Oxohexanoyl-CoA + CoA  (cytosol)
   Genes: fadA [BSU32830]

2. 3-hydroxyacyl-CoA dehydrogenase (3-oxohexanoyl-CoA), EC 1.1.1.35, 1.1.1.211
   3-Oxohexanoyl-CoA + H+ + NADH <=> (S)-3-Hydroxyhexanoyl-CoA + NAD+  (cytosol)
   Genes: fadN [BSU32840]

3. 3-hydroxyacyl-CoA dehydratase (3-hydroxyhexanoyl-CoA), EC 4.2.1.17, 4.2.1.74
   (S)-3-Hydroxyhexanoyl-CoA <=> H2O + Trans-Hex-2-enoyl-CoA  (cytosol)
   Genes: fadB [BSU28540] or ldeF [BSU18220]

4. Acetyl-CoA C-acyltransferase (hexanoyl-CoA) (r), EC 2.3.1.9
   Acetyl-CoA + Hexanoyl-CoA (n-C6:0CoA) <=> 3-Oxooctanoyl-CoA + CoA  (cytosol)
   Genes: fadA [BSU32830]

5. 3-hydroxyacyl-CoA dehydrogenase (3-oxooctanoyl-CoA), EC 1.1.1.35, 1.1.1.211
   3-Oxooctanoyl-CoA + H+ + NADH <=> (S)-3-Hydroxyoctanoyl-CoA + NAD+  (cytosol)
   Genes: fadN [BSU32840]

6. 3-hydroxyacyl-CoA dehydratase (3-hydroxyoctanoyl-CoA), EC 4.2.1.17, 4.2.1.74
   (S)-3-Hydroxyoctanoyl-CoA <=> H2O + Trans-Oct-2-enoyl-CoA  (cytosol)
   Genes: ldeF [BSU18220] or fadB [BSU28540]

7. Acetyl-CoA C-acyltransferase (octanoyl-CoA) (r), EC 2.3.1.9, 2.3.1.16
   Acetyl-CoA + Octanoyl-CoA (n-C8:0CoA) <=> 3-Oxodecanoyl-CoA + CoA  (cytosol)
   Genes: fadA [BSU32830]

8. 3-hydroxyacyl-CoA dehydrogenase (3-oxodecanoyl-CoA), EC 1.1.1.35, 1.1.1.211
   3-Oxodecanoyl-CoA + H+ + NADH <=> (S)-3-Hydroxydecanoyl-CoA + NAD+  (cytosol)
   Genes: fadN [BSU32840]

9. 3-hydroxyacyl-CoA dehydratase (3-hydroxydecanoyl-CoA), EC 4.2.1.17, 4.2.1.74
   (S)-3-Hydroxydecanoyl-CoA <=> Trans-Dec-2-enoyl-CoA + H2O  (cytosol)
   Genes: ldeF [BSU18220] or fadB [BSU28540]

10. Acetyl-CoA C-acyltransferase (tetradecanoyl-CoA) (r), EC 2.3.1.9, 2.3.1.16, 2.3.1.155
   Acetyl-CoA + Tetradecanoyl-CoA (n-C14:0CoA) <=> 3-Oxohexadecanoyl-CoA + CoA  (cytosol)
   Genes: fadA [BSU32830]

11. 3-hydroxyacyl-CoA dehydrogenase (3-oxohexadecanoyl-CoA), EC 1.1.1.35, 1.1.1.211
   3-Oxohexadecanoyl-CoA + H+ + NADH <=> (S)-3-Hydroxyhexadecanoyl-CoA + NAD+  (cytosol)
   Genes: fadN [BSU32840]

12. 3-hydroxyacyl-CoA dehydratase (3-hydroxyhexadecanoyl-CoA), EC 4.2.1.17, 4.2.1.74
   (S)-3-Hydroxyhexadecanoyl-CoA <=> H2O + Trans-Hexadec-2-enoyl-CoA  (cytosol)
   Genes: ldeF [BSU18220] or fadB [BSU28540]

13. Acetyl-CoA C-acetyltransferase, EC 2.3.1.9
   2 Acetyl-CoA <=> Acetoacetyl-CoA + CoA  (cytosol)
   Genes: mmgA [BSU24170]

14. Acetyl-CoA carboxylase, EC 6.4.1.2
   Acetyl-CoA + ATP + Bicarbonate => ADP + H+ + Malonyl CoA + Phosphate  (cytosol)
   Genes: accA [BSU29200] and accD [BSU29210] and accB [BSU24350] and accC [BSU24340] and birA [BSU22440]

15. 3-hydroxyacyl-CoA dehydrogenase (3-oxododecanoyl-CoA), EC 1.1.1.35, 1.1.1.211
   3-Oxododecanoyl-CoA + H+ + NADH <=> (S)-3-Hydroxydodecanoyl-CoA + NAD+  (cytosol)
   Genes: fadN [BSU32840]

16. 3-hydroxyacyl-CoA dehydrogenase (3-oxotetradecanoyl-CoA), EC 1.1.1.35, 1.1.1.211
   3-Oxotetradecanoyl-CoA + H+ + NADH <=> (S)-3-Hydroxytetradecanoyl-CoA + NAD+  (cytosol)
   Genes: fadN [BSU32840]

17. 3-hydroxyacyl-CoA dehydratase (3-hydroxytetradecanoyl-CoA), EC 4.2.1.17, 4.2.1.74
   (S)-3-Hydroxytetradecanoyl-CoA <=> H2O + Trans-Tetradec-2-enoyl-CoA  (cytosol)
   Genes: ldeF [BSU18220] or fadB [BSU28540]